Inorganic Ion Transport and Metabolism in an organism or community that the file does not name
Subsystem of Ecoli2011-iJO1366 (ankueken/network_reduction_by_balanced_complexes), a genome-scale metabolic model of an organism or community that the file does not name. It holds 89 reactions.
The model file names no subsystems; reactions are grouped by the subsystem or pathway that their identifiers have in BiGG, VMH, KEGG or MetaCyc, so a group may be only a fragment of its pathway.

1. Aerobactin reductase (ARBTNR1)
   2 arbtn-fe3 + FADH2 -> 2 Aerobactin minus Fe3 + FAD + 2 Fe2+ + 2 H+  (cytosol)

2. Aerobactin secretion (to periplasm) (ARBTNtpp)
   Aerobactin minus Fe3 [cytosol] + H+ [periplasm] -> H+ [cytosol] + Aerobactin minus Fe3 [periplasm]

3. Iron (Fe+2) transport out via proton antiport (periplasm) (FE2t3pp)
   Fe2+ [cytosol] + H+ [periplasm] -> H+ [cytosol] + Fe2+ [periplasm]

4. Iron (II) transport via ABC system (periplasm) (FE2abcpp)
   ATP C10H12N5O13P3 [cytosol] + H2O [cytosol] + Fe2+ [periplasm] -> ADP C10H12N5O10P2 [cytosol] + Fe2+ [cytosol] + H+ [cytosol] + Phosphate [cytosol]

5. Iron (II) transport in via proton symport (periplasm) (FE2t2pp)
   Fe2+ [periplasm] + H+ [periplasm] -> Fe2+ [cytosol] + H+ [cytosol]

6. Iron (+2) transport in via permease (no H+) (FE2tpp)
   Fe2+ [periplasm] -> Fe2+ [cytosol]

7. Ferroxidase (FEROpp), EC 1.16.3.1
   4 Fe2+ + 4 H+ + O2 -> 4 Iron (Fe3+) + 2 H2O  (periplasm)

8. Iron (III) transport via ABC system (periplasm to cytoplasm) (FE3abcpp), EC 3.6.3.30
   ATP C10H12N5O13P3 [cytosol] + H2O [cytosol] + Iron (Fe3+) [periplasm] -> ADP C10H12N5O10P2 [cytosol] + Iron (Fe3+) [cytosol] + H+ [cytosol] + Phosphate [cytosol]

9. Aerobactin reductase (ARBTNR2)
   2 arbtn-fe3 + Reduced FMN -> 2 Aerobactin minus Fe3 + 2 Fe2+ + FMN C17H19N4O9P + 2 H+  (cytosol)

10. Aerobactin reductase (ARBTNR3)
   2 arbtn-fe3 + Reduced riboflavin -> 2 Aerobactin minus Fe3 + 2 Fe2+ + 2 H+ + Riboflavin C17H20N4O6  (cytosol)

11. Aerobactin Fe-loading reaction (spontaneous) (ARBTNexs)
   Aerobactin minus Fe3 + Iron (Fe3+) -> arbtn-fe3  (extracellular space)

12. Chloride transport out via proton antiport (2:1) (periplasm) (CLt3_2pp)
   H+ [cytosol] + 2 Chloride [periplasm] -> 2 Chloride [cytosol] + H+ [periplasm]

13. Coprogen(Fe(III)) reductase (CPGNR1)
   2 Coprogen + FADH2 -> 2 cpgn-un + FAD + 2 Fe2+ + 2 H+  (cytosol)

14. Coprogen unloaded secretion (CPGNUtpp)
   cpgn-un [cytosol] + H+ [periplasm] -> H+ [cytosol] + cpgn-un [periplasm]

15. Coprogen unloaded secretion (extracellular) (CPGNUtex)
   cpgn-un [periplasm] + H+ [periplasm] -> H+ [cytosol] + cpgn-un [extracellular space]

16. Coprogen Fe-loading reaction (spontaneaous) (CPGNexs)
   cpgn-un + Iron (Fe3+) -> Coprogen  (extracellular space)

17. Coprogen(Fe(III)) reductase (CPGNR2)
   2 Coprogen + Reduced FMN -> 2 cpgn-un + 2 Fe2+ + FMN C17H19N4O9P + 2 H+  (cytosol)

18. Coprogen(Fe(III)) reductase (CPGNR3)
   2 Coprogen + Reduced riboflavin -> 2 cpgn-un + 2 Fe2+ + 2 H+ + Riboflavin C17H20N4O6  (cytosol)

19. Ferric-dicitrate transport via ABC system (periplasm) (FE3HOXabcpp)
   ATP C10H12N5O13P3 [cytosol] + H2O [cytosol] + Fe(III)hydroxamate [periplasm] -> ADP C10H12N5O10P2 [cytosol] + Fe(III)hydroxamate [cytosol] + H+ [cytosol] + Phosphate [cytosol]

20. Fe(III)hydroxamate reductase (FE3HOXR1)
   FADH2 + 2 Fe(III)hydroxamate -> FAD + 2 Fe2+ + 2 fe3hox-un + 2 H+  (cytosol)

21. Fe(III)hydroxamate unloaded secretion (FE3HOXUtex)
   fe3hox-un [cytosol] + H+ [periplasm] -> H+ [cytosol] + fe3hox-un [periplasm]

22. Fe(III)hydroxamate unloaded secretion (extracellular) (FE3HOXUtpp)
   fe3hox-un [periplasm] + H+ [periplasm] -> H+ [cytosol] + fe3hox-un [extracellular space]

23. Fe(III) hydroxamate Fe-loading reaction (spontaneaous) (FE3HOXexs)
   Iron (Fe3+) + fe3hox-un -> Fe(III)hydroxamate  (extracellular space)

24. Fe(III)hydroxamate reductase (FE3HOXR2)
   2 Fe(III)hydroxamate + Reduced FMN -> 2 Fe2+ + 2 fe3hox-un + FMN C17H19N4O9P + 2 H+  (cytosol)

25. Fe(III)hydroxamate reductase (FE3HOXR3)
   2 Fe(III)hydroxamate + Reduced riboflavin -> 2 Fe2+ + 2 fe3hox-un + 2 H+ + Riboflavin C17H20N4O6  (cytosol)

26. Ferrichrome transport via ABC system (periplasm) (FECRMabcpp), EC 3.6.3.34
   ATP C10H12N5O13P3 [cytosol] + H2O [cytosol] + Ferrichrome [periplasm] -> ADP C10H12N5O10P2 [cytosol] + Ferrichrome [cytosol] + H+ [cytosol] + Phosphate [cytosol]

27. Ferrichrome reductase (FECRMR1)
   FADH2 + 2 Ferrichrome -> FAD + 2 Fe2+ + 2 fecrm-un + 2 H+  (cytosol)

28. Ferrichrome (minus Fe) secretion (to periplasm) (FECRMUtpp)
   fecrm-un [cytosol] + H+ [periplasm] -> H+ [cytosol] + fecrm-un [periplasm]

29. Ferrichrome (minus Fe) secretion (to extracellular) (FECRMUtex)
   fecrm-un [periplasm] + H+ [periplasm] -> H+ [cytosol] + fecrm-un [extracellular space]

30. Ferrichrome Fe(III)-loading reaction (spontaneous) (FECRMexs)
   Iron (Fe3+) + fecrm-un -> Ferrichrome  (extracellular space)

31. Ferrichrome reductase (FECRMR2)
   2 Ferrichrome + Reduced FMN -> 2 Fe2+ + 2 fecrm-un + FMN C17H19N4O9P + 2 H+  (cytosol)

32. Ferrichrome reductase (FECRMR3)
   2 Ferrichrome + Reduced riboflavin -> 2 Fe2+ + 2 fecrm-un + 2 H+ + Riboflavin C17H20N4O6  (cytosol)

33. Fe-enterobactin transport via ABC system (periplasm) (FEENTERabcpp), EC 3.6.3.34
   ATP C10H12N5O13P3 [cytosol] + H2O [cytosol] + Fe-enterobactin [periplasm] -> ADP C10H12N5O10P2 [cytosol] + Fe-enterobactin [cytosol] + H+ [cytosol] + Phosphate [cytosol]

34. Enterochelin Esterase (Fe containing) (ENTERES2)
   Fe-enterobactin + 3 H2O -> 3 2,3-dihydroxybenzoylserine + Iron (Fe3+) + 3 H+  (cytosol)

35. Fe-enterobactin reduction (Fe(III)-unloading) (FEENTERR1)
   FADH2 + 2 Fe-enterobactin -> 2 Enterochelin + FAD + 2 Fe2+ + 2 H+  (cytosol)

36. Enterochelin Esterase (ENTERES), EC 3.1.1
   Enterochelin + 3 H2O -> 3 2,3-dihydroxybenzoylserine + 3 H+  (cytosol)

37. Fe-enterobactin reduction (Fe(III)-unloading) (FEENTERR2)
   2 Fe-enterobactin + Reduced FMN -> 2 Enterochelin + 2 Fe2+ + FMN C17H19N4O9P + 2 H+  (cytosol)

38. Fe-enterobactin reduction (Fe(III)-unloading) (FEENTERR3)
   2 Fe-enterobactin + Reduced riboflavin -> 2 Enterochelin + 2 Fe2+ + 2 H+ + Riboflavin C17H20N4O6  (cytosol)

39. Enterochelin transport (secretion periplasm) (FEENTERtex)
   Enterochelin [periplasm] + H+ [periplasm] -> H+ [cytosol] + Enterochelin [extracellular space]

40. Enterobactin Fe(III) binding (spontaneous) (FEENTERexs)
   Enterochelin + Iron (Fe3+) -> Fe-enterobactin  (extracellular space)

41. Ferroxamine transport via ABC system (periplasm) (FEOXAMabcpp)
   ATP C10H12N5O13P3 [cytosol] + H2O [cytosol] + Generic ferrioxamine-Fe-III [periplasm] -> ADP C10H12N5O10P2 [cytosol] + Generic ferrioxamine-Fe-III [cytosol] + H+ [cytosol] + Phosphate [cytosol]

42. Ferroxamine reductase (FEOXAMR1)
   FADH2 + 2 Generic ferrioxamine-Fe-III -> FAD + 2 Fe2+ + 2 feoxam-un + 2 H+  (cytosol)

43. Ferroxamine (minus Fe3) secretion (to periplasm) (FEOXAMUtpp)
   feoxam-un [cytosol] + H+ [periplasm] -> H+ [cytosol] + feoxam-un [periplasm]

44. Ferroxamine (minus Fe3) secretion (to extracellular) (FEOXAMUtex)
   feoxam-un [periplasm] + H+ [periplasm] -> H+ [cytosol] + feoxam-un [extracellular space]

45. Ferroxamine Fe3-loading reaction (spontaneous) (FEOXAMexs)
   Iron (Fe3+) + feoxam-un -> Generic ferrioxamine-Fe-III  (extracellular space)

46. Ferroxamine reductase (FEOXAMR2)
   2 Generic ferrioxamine-Fe-III + Reduced FMN -> 2 Fe2+ + 2 feoxam-un + FMN C17H19N4O9P + 2 H+  (cytosol)

47. Ferroxamine reductase (FEOXAMR3)
   2 Generic ferrioxamine-Fe-III + Reduced riboflavin -> 2 Fe2+ + 2 feoxam-un + 2 H+ + Riboflavin C17H20N4O6  (cytosol)

48. Hydrogen sulfide oxidation (H2SO)
   Hydrogen sulfide + 2 O2 -> 2 H+ + Sulfate  (cytosol)

49. Molybdate transport via ABC system (periplasm) (MOBDabcpp), EC 3.6.3.29
   ATP C10H12N5O13P3 [cytosol] + H2O [cytosol] + Molybdate [periplasm] -> ADP C10H12N5O10P2 [cytosol] + H+ [cytosol] + Molybdate [cytosol] + Phosphate [cytosol]

50. Sodium proton antiporter (H:NA is 1.5) (periplasm) (NAt3_1p5pp)
   2 Sodium [cytosol] + 3 H+ [periplasm] -> 3 H+ [cytosol] + 2 Sodium [periplasm]

51. Sodium proton antiporter (H:NA is 2) (periplasm) (NAt3_2pp)
   Sodium [cytosol] + 2 H+ [periplasm] -> 2 H+ [cytosol] + Sodium [periplasm]

52. Sodium transport out via proton antiport (cytoplasm to periplasm) (NAt3pp)
   Sodium [cytosol] + H+ [periplasm] -> H+ [cytosol] + Sodium [periplasm]

53. Ammonia reversible transport (periplasm) (NH4tpp_f)
   Ammonium [periplasm] -> Ammonium [cytosol]

54. O2 transport via diffusion (periplasm) (O2tpp_f)
   O2 [periplasm] -> O2 [cytosol]

55. Phosphate reversible transport via symport (periplasm) (PIt2rpp_f)
   H+ [periplasm] + Phosphate [periplasm] -> H+ [cytosol] + Phosphate [cytosol]

56. Phosphate transport via ABC system (uptake, periplasm) (PIuabcpp), EC 3.6.3.27
   ATP C10H12N5O13P3 [cytosol] + H2O [cytosol] + Phosphate [periplasm] -> ADP C10H12N5O10P2 [cytosol] + H+ [cytosol] + 2 Phosphate [cytosol]

57. Sulfate transport in via proton symport (periplasm to cytoplasm) (SO4t2pp)
   H+ [periplasm] + Sulfate [periplasm] -> H+ [cytosol] + Sulfate [cytosol]

58. Sulfate transport via ABC system (periplasm) (SULabcpp), EC 3.6.3.25
   ATP C10H12N5O13P3 [cytosol] + H2O [cytosol] + Sulfate [periplasm] -> ADP C10H12N5O10P2 [cytosol] + H+ [cytosol] + Phosphate [cytosol] + Sulfate [cytosol]

59. Ammonia reversible transport (periplasm) (NH4tpp_b)
   Ammonium [cytosol] -> Ammonium [periplasm]

60. O2 transport via diffusion (periplasm) (O2tpp_b)
   O2 [cytosol] -> O2 [periplasm]

61. Phosphate reversible transport via symport (periplasm) (PIt2rpp_b)
   H+ [cytosol] + Phosphate [cytosol] -> H+ [periplasm] + Phosphate [periplasm]

62. Calcium (Ca+2) transport out via proton antiport (periplasm) (CA2t3pp)
   Calcium [cytosol] + H+ [periplasm] -> H+ [cytosol] + Calcium [periplasm]

63. Calcium / sodium antiporter (1:1) (CAt6pp_b)
   Sodium [cytosol] + Calcium [periplasm] -> Calcium [cytosol] + Sodium [periplasm]

64. Calcium / sodium antiporter (1:1) (CAt6pp_f)
   Calcium [cytosol] + Sodium [periplasm] -> Sodium [cytosol] + Calcium [periplasm]

65. Cadmium (Cd+2) ABC transporter (periplasm) (CD2abcpp), EC 3.6.3.3, 3.6.3.46
   ATP C10H12N5O13P3 [cytosol] + Cadmium [cytosol] + H2O [cytosol] -> ADP C10H12N5O10P2 [cytosol] + H+ [cytosol] + Phosphate [cytosol] + Cadmium [periplasm]

66. Cadmium (+2) transport in via permease (no H+) (CD2tpp)
   Cadmium [periplasm] -> Cadmium [cytosol]

67. Cadmium (Cd+2) transport out via proton antiport (periplasm) (CD2t3pp)
   Cadmium [cytosol] + H+ [periplasm] -> H+ [cytosol] + Cadmium [periplasm]

68. Cobalt (Co+2) ABC transporter (periplasm) (COBALT2abcpp)
   ATP C10H12N5O13P3 [cytosol] + Co2+ [cytosol] + H2O [cytosol] -> ADP C10H12N5O10P2 [cytosol] + H+ [cytosol] + Phosphate [cytosol] + Co2+ [periplasm]

69. Cobalt transport in via permease (no H+) (COBALT2tpp)
   Co2+ [periplasm] -> Co2+ [cytosol]

70. Cobalt (Co+2) transport out via proton antiport (periplasm) (COBALT2t3pp)
   Co2+ [cytosol] + H+ [periplasm] -> H+ [cytosol] + Co2+ [periplasm]

71. Copper (Cu+2) ABC transporter (periplasm) (CU2abcpp), EC 3.6.3, 3.6.3.4
   ATP C10H12N5O13P3 [cytosol] + Copper [cytosol] + H2O [cytosol] -> ADP C10H12N5O10P2 [cytosol] + H+ [cytosol] + Phosphate [cytosol] + Copper [periplasm]

72. Copper transport in via permease (no H+) (CU2tpp)
   Copper [periplasm] -> Copper [cytosol]

73. Potassium ABC transporter (periplasm) (Kabcpp), EC 3.6.3.10, 3.6.3.12
   ATP C10H12N5O13P3 [cytosol] + H2O [cytosol] + Potassium [periplasm] -> ADP C10H12N5O10P2 [cytosol] + H+ [cytosol] + Potassium [cytosol] + Phosphate [cytosol]

74. Potassium transport out via proton antiport (periplasm) (Kt3pp)
   Potassium [cytosol] + H+ [periplasm] -> H+ [cytosol] + Potassium [periplasm]

75. Potassium transport in via proton symport (periplasm) (Kt2pp)
   H+ [periplasm] + Potassium [periplasm] -> H+ [cytosol] + Potassium [cytosol]

76. Magnesium (Mg+2) transport in/out via proton antiport (periplasm) (MG2t3_2pp_f)
   2 H+ [cytosol] + Magnesium [periplasm] -> Magnesium [cytosol] + 2 H+ [periplasm]

77. Magnesium (Mg+2) transport in/out via proton antiport (periplasm) (MG2t3_2pp_b)
   Magnesium [cytosol] + 2 H+ [periplasm] -> 2 H+ [cytosol] + Magnesium [periplasm]

78. Magnesium (+2) transport in via diffusion (MG2tpp)
   Magnesium [periplasm] -> Magnesium [cytosol]

79. Magnesium (Mg+2) ABC transporter (ubtake, periplasm) (MG2uabcpp), EC 3.6.3.2
   ATP C10H12N5O13P3 [cytosol] + H2O [cytosol] + Magnesium [periplasm] -> ADP C10H12N5O10P2 [cytosol] + H+ [cytosol] + Magnesium [cytosol] + Phosphate [cytosol]

80. Manganese (Mn+2) transport out via proton antiport (periplasm) (MN2t3pp)
   Manganese [cytosol] + H+ [periplasm] -> H+ [cytosol] + Manganese [periplasm]

81. Manganese transport in via permease (no H+) (MN2tpp)
   Manganese [periplasm] -> Manganese [cytosol]

82. Nickle (Ni+2) ABC transporter (periplasm) (NI2abcpp), EC 3.6.3.24
   ATP C10H12N5O13P3 [cytosol] + H2O [cytosol] + Nickel [cytosol] -> ADP C10H12N5O10P2 [cytosol] + H+ [cytosol] + Phosphate [cytosol] + Nickel [periplasm]

83. Nickel (+2) transport in via permease (no H+) (NI2tpp)
   Nickel [periplasm] -> Nickel [cytosol]

84. Nickle (Ni+2) transport out via proton antiport (periplasm) (NI2t3pp)
   Nickel [cytosol] + H+ [periplasm] -> H+ [cytosol] + Nickel [periplasm]

85. Nickel transport via ABC system (uptake, periplasm) (NI2uabcpp), EC 3.6.3.24
   ATP C10H12N5O13P3 [cytosol] + H2O [cytosol] + Nickel [periplasm] -> ADP C10H12N5O10P2 [cytosol] + H+ [cytosol] + Nickel [cytosol] + Phosphate [cytosol]

86. Zinc (Zn+2) ABC transporter, efflux (periplasm) (ZN2abcpp), EC 3.6.3.5
   ATP C10H12N5O13P3 [cytosol] + H2O [cytosol] + Zinc [cytosol] -> ADP C10H12N5O10P2 [cytosol] + H+ [cytosol] + Phosphate [cytosol] + Zinc [periplasm]

87. Zinc transport in via permease (no H+) (ZN2tpp)
   Zinc [periplasm] -> Zinc [cytosol]

88. Zinc (Zn+2) transport out via proton antiport (periplasm) (ZN2t3pp)
   Zinc [cytosol] + H+ [periplasm] -> H+ [cytosol] + Zinc [periplasm]

89. Zinc (Zn+2) transport via ABC system (periplasm) (ZNabcpp), EC 3.6.3.5
   ATP C10H12N5O13P3 [cytosol] + H2O [cytosol] + Zinc [periplasm] -> ADP C10H12N5O10P2 [cytosol] + H+ [cytosol] + Phosphate [cytosol] + Zinc [cytosol]